KBase model GCF_000022145.1: Pyruvate metabolism
Organism: Anaeromyxobacter dehalogenans 2CP-1
6 reactions and 6 genes.
The model file names no subsystems; reactions are grouped by the subsystem or pathway that their identifiers have in BiGG, VMH, KEGG or MetaCyc, so a group may be only a fragment of its pathway.

1. Acetyl phosphate phosphohydrolase (rxn00227_c0), EC 3.6.1.7
   H2O + Acetylphosphate → Phosphate + Acetate + H+  (cytosol)
   Genes: A2CP1_RS03635

2. (R)-S-Lactoylglutathione hydrolase (rxn01274_c0), EC 3.1.2.6
   H2O + (R)-S-Lactoylglutathione → GSH + H+ + D-Lactate  (cytosol)
   Genes: A2CP1_RS09935

3. (R)-S-Lactoylglutathione methylglyoxal-lyase (isomerizing) (rxn01834_c0), EC 4.4.1.5
   (R)-S-Lactoylglutathione ⇌ GSH + 2-Oxopropanal  (cytosol)
   Genes: A2CP1_RS09265

4. acetyl-CoA:glyoxylate C-acetyltransferase (thioester-hydrolysing, carboxymethyl-forming) (rxn00330_c0), EC 2.3.3.9, 4.1.3.2
   H2O + Acetyl-CoA + Glyoxalate → CoA + H+ + L-Malate  (cytosol)
   Genes: A2CP1_RS20380

5. (S)-Malate:NADP+ oxidoreductase(oxaloacetate-decarboxylating) (rxn00161_c0), EC 1.1.1.40
   NADP + L-Malate → NADPH + CO2 + Pyruvate  (cytosol)
   Genes: A2CP1_RS20500

6. ATP:pyruvate,phosphate phosphotransferase (rxn00151_c0), EC 2.7.9.1
   ATP + Phosphate + Pyruvate ⇌ PPi + AMP + Phosphoenolpyruvate + 2 H+  (cytosol)
   Genes: A2CP1_RS21085